beta-Alanine metabolism in Yarrowia lipolytica
Subsystem of Genome-scale model of Yarrowia lipolytica W29 (yhong075-sketch/iyali26_gem), a genome-scale metabolic model of Yarrowia lipolytica. It holds 7 reactions and 11 genes.

1. deoxyhypusine synthase, cytosolic/mitochondrial (R262), EC 1.5.99.6, 2.5.1.46
   H2O [cytoplasm] + spermidine [cytoplasm] + ubiquinone-9 [mitochondria] => 4-aminobutanal [cytoplasm] + trimethylenediamine [cytoplasm] + ubiquinol-9 [mitochondria]
   Genes: COBRAProtein270 [YALI1B01084g]

2. primary-amine oxidase (R2122), EC 1.4.3.-
   H2O + oxygen + trimethylenediamine + H+_p+1 => ammonium + 3-aminopropanal + hydrogen peroxide  (cytoplasm)
   Genes: YALI1_C25512g [YALI1C25512g] or YALI1_C31510g [YALI1C31510g]
   KEGG R04027; MetaNetX MNXR101975

3. aldehyde dehydrogenase (3-aminopropanal, NAD) (R133), EC 1.2.1.3, 1.2.1.-, 1.2.1.19, 1.2.1.5
   H2O + NAD + 3-aminopropanal => NADH + beta-alanine + H+_p+1  (cytoplasm)
   Genes: YALI1_C04093g [YALI1C04093g] or YALI1_D10197g [YALI1D10197g] or COBRAProtein147 [YALI1E00588g] or YALI1_F06858g [YALI1F06858g]
   MetaNetX MNXR152951

4. 3-aminopropanal:NAD+ oxidoreductase (R2068), EC 1.2.1.-, 1.2.1.19, 1.2.1.3, 1.2.1.5
   H2O + NAD + 3-aminopropanal => NADH + beta-alanine + H+_p+1  (cytoplasm)
   Genes: YALI1_D10197g [YALI1D10197g] or YALI1_F06858g [YALI1F06858g] or YALI1_B02194g [YALI1B02194g] or YALI1_C04093g [YALI1C04093g] or COBRAProtein147 [YALI1E00588g] or YALI1_F31215g [YALI1F31215g]
   Rhea 30695, 30696; KEGG R00904; MetaNetX MNXR152952

5. 3-aminopropanal:NAD+ oxidoreductase (R2078), EC 1.2.1.-, 1.2.1.19, 1.2.1.3, 1.2.1.5
   H2O + NAD + 3-aminopropanal => NADH + beta-alanine + H+_p+1  (cytoplasm)
   Genes: YALI1_B02194g [YALI1B02194g] or YALI1_C04093g [YALI1C04093g] or COBRAProtein147 [YALI1E00588g] or YALI1_F31215g [YALI1F31215g]
   Rhea 30695, 30696; KEGG R00904; MetaNetX MNXR152952

6. L-aspartate 1-carboxy-lyase (beta-alanine-forming) (R1936), EC 4.1.1.15
   L-aspartate => CO2 + beta-alanine  (cytoplasm)
   Genes: YALI1_F11827g [YALI1F11827g] or YALI1_C23902g [YALI1C23902g]
   Rhea 19497, 19498; KEGG R00489; MetaNetX MNXR96077

7. Spermidine:(acceptor) oxidoreductase (R2065), EC 2.5.1.46
   H2O + oxygen + spermidine => hydrogen peroxide + trimethylenediamine + 4-Aminobutyraldehyde  (cytoplasm)
   Genes: COBRAProtein270 [YALI1B01084g]
   Rhea 25820, 25821; KEGG R01914; MetaNetX MNXR104481

Genes: YALI1_C04093g, YALI1_D10197g, COBRAProtein147, YALI1_F06858g, COBRAProtein270, YALI1_F11827g, YALI1_C23902g, YALI1_B02194g, YALI1_F31215g, YALI1_C25512g, YALI1_C31510g